One subsystem of 853.0 (lanl/friendlyNets), a genome-scale metabolic model of Faecalibacterium prausnitzii: 10 reactions and 15 genes.
The model file names no subsystems; reactions are grouped by the subsystem or pathway that their identifiers have in BiGG, VMH, KEGG or MetaCyc, so a group may be only a fragment of its pathway.

1. maltose glucohydrolase, EC 3.2.1.20
   Maltose + H2O → 2 D-Glucose  (cytosol)
   Genes: UYJ01555.1 or UYJ01942.1

2. Amylomaltase (maltotetraose), EC 2.4.1.25, 2.4.1.8, 3.2.1.20
   Maltose + Maltotetraose ⇌ D-Glucose + Maltopentaose  (cytosol)
   Genes: UYJ00543.1 or UYJ01999.1

3. Maltose:phosphate 1-beta-D-glucosyltransferase, EC 2.4.1.8
   Phosphate + Maltose ⇌ beta-D-Glucose 1-phosphate + D-Glucose  (cytosol)
   Genes: UYJ02178.1

4. Amylomaltase (maltopentaose), EC 2.4.1.25, 2.4.1.8, 3.2.1.20
   Maltose + Maltopentaose ⇌ Maltohexaose + D-Glucose  (cytosol)
   Genes: UYJ00543.1 or UYJ01999.1

5. alpha,alpha-Trehalose-6-phosphate phosphoglucohydrolase, EC 3.2.1.122, 3.2.1.93
   Trehalose 6-phosphate + H2O ⇌ D-glucose-6-phosphate + D-Glucose  (cytosol)
   Genes: UYJ02377.1

6. Amylomaltase (maltotriose), EC 2.4.1.25, 2.4.1.8, 3.2.1.20
   Amylotriose + Maltose ⇌ D-Glucose + Maltotetraose  (cytosol)
   Genes: UYJ00543.1 or UYJ01999.1

7. cellobiose:phosphate alpha-D-glucosyltransferase, EC 2.4.1.20
   Phosphate + CELB ⇌ D-Glucose + Glucose-1-phosphate  (cytosol)
   Genes: UYJ02039.1

8. ATP:alpha-D-glucose-1-phosphate adenylyltransferase, EC 2.7.7.27
   ATP + Glucose-1-phosphate → ADPglucose + PPi  (cytosol)
   Genes: UYJ00721.1 and UYJ00722.1

9. beta-D-Glucose 1-phosphate 1,6-phosphomutase, EC 5.4.2.6
   beta-D-Glucose 1-phosphate ⇌ beta-D-Glucose 6-phosphate  (cytosol)
   Genes: UYJ02379.1

10. cellobiose glucohydrolase, EC 3.2.1.21, 3.2.1.74
   CELB + H2O → 2 D-Glucose  (cytosol)
   Genes: UYJ00520.1 or UYJ02046.1 or UYJ00522.1 or UYJ00521.1 or UYJ00699.1

Subsystem: Starch and sucrose metabolism